Vitamin B6 metabolism in Gordonia terrae NBRC 100016
Subsystem of AGORA 1.03 Gordonia terrae NBRC 100016, a genome-scale metabolic model of Gordonia terrae NBRC 100016. It holds 12 reactions and 11 genes.

1. Erythrose 4-phosphate dehydrogenase, EC 1.2.1.72
   D-Erythrose 4-phosphate + H2O + NAD+ ⇌ 4-Phospho-D-erythronate + 2 H+ + NADH  (cytosol)
   Genes: g.241256.CDS.650

2. Pyridoxine biosynthesis glutamine amidotransferase
   Glyceraldehyde 3-phosphate + L-glutamine + D-ribulose 5-phosphate(2-) → L-glutamate(1-) + 3 H2O + H+ + phosphate + Pyridoxal 5-phosphate  (cytosol)
   Genes: g.241256.CDS.356 or g.241256.CDS.68

3. O-Phospho-4-hydroxy-L-threonine:2-oxoglutarate aminotransferase, EC 2.6.1.52
   L-glutamate(1-) + 2-Oxo-3-hydroxy-4-phosphobutanoate ⇌ 2-Oxoglutarate + O-Phospho-4-hydroxy-L-threonine  (cytosol)
   Genes: g.241256.CDS.3118

4. 4-Hydroxy-L-threonine synthase, EC 4.2.3, 4.2.3.1
   H2O + O-Phospho-4-hydroxy-L-threonine → 4-Hydroxy-L-threonine + phosphate  (cytosol)
   Genes: g.241256.CDS.3626

5. NAD-dependent threonine 4-phosphate dehydrogenase
   NAD+ + O-Phospho-4-hydroxy-L-threonine ⇌ 2-Amino-3-oxo-4-phosphonooxybutyrate + H+ + NADH  (cytosol)
   Genes: g.241256.CDS.2575 or g.241256.CDS.2575

6. 4-hydroxythreonine-4-phosphate dehydrogenase
   2-Amino-3-oxo-4-phosphonooxybutyrate + H+ → 3-Amino-2-oxopropyl phosphate + CO2  (cytosol)
   Genes: g.241256.CDS.2575

7. Pyridoxamine Kinase, EC 2.7.1.35
   ATP + Pyridoxamine → ADP + H+ + Pyridoxamine 5-phosphate  (cytosol)
   Genes: g.241256.CDS.3557

8. Pyridoxamine 5-Phosphate Oxidase
   H2O + O2 + Pyridoxamine 5-phosphate → Hydrogen peroxide + Ammonium + Pyridoxal 5-phosphate  (cytosol)
   Genes: g.241256.CDS.3734 or g.241256.CDS.4948 or g.241256.CDS.353 or g.241256.CDS.4138

9. Pyridoxal Kinase, EC 2.7.1.35
   ATP + Pyridoxal → ADP + H+ + Pyridoxal 5-phosphate  (cytosol)
   Genes: g.241256.CDS.3557

10. Pyridoxine Kinase, EC 2.7.1.35
   ATP + Pyridoxine → ADP + H+ + Pyridoxine 5-phosphate  (cytosol)
   Genes: g.241256.CDS.3557

11. Pyridoxine 5-Phosphate Oxidase
   O2 + Pyridoxine 5-phosphate → Hydrogen peroxide + Pyridoxal 5-phosphate  (cytosol)
   Genes: g.241256.CDS.353 or g.241256.CDS.4138 or g.241256.CDS.4948 or g.241256.CDS.3734

12. pyridoxine 5-phosphate oxidase (anaerboic
   NAD+ + Pyridoxine 5-phosphate → H+ + NADH + Pyridoxal 5-phosphate  (cytosol)

Genes: g.241256.CDS.3626, g.241256.CDS.2575, g.241256.CDS.650, g.241256.CDS.3118, g.241256.CDS.353, g.241256.CDS.4138, g.241256.CDS.4948, g.241256.CDS.3734, g.241256.CDS.356, g.241256.CDS.68, g.241256.CDS.3557